De Novo Triacylglycerol Biosynthesis TG(24:1(15Z)/20:2(11Z,14Z)/18:3(9Z,12Z,15Z)) (SMP0037097, PW038000)

Organism: Homo sapiens
Category: Metabolic

Description
A triglyceride (TG, triacylglycerol, TAG, or triacylglyceride) is an ester derived from glycerol and three fatty acids. Triglycerides are the main constituents of body fat in humans and other animals, as well as vegetable fat. They are also present in the blood to enable the bidirectional transference of adipose fat and blood glucose from the liver, and are a major component of human skin oils. (Wikipedia) De novo biosynthesis of triglycerides is also known as the phosphatidic acid pathway, and it is mainly associated with the liver and adipose tissue. All membrane-localized enzymes are coloured dark green in the image. First, dihydroxyacetone phosphate (or glycerone phosphate) from glycolysis is used by the cytosolic enzyme glycerol-3-phosphate dehydrogenase [NAD(+)] to synthesize sn-glycerol 3-phosphate. Second, the mitochondrial outer membrane enzyme glycerol-3-phosphate acyltransferase esterifies an acyl-group to the sn-1 position of sn-glycerol 3-phosphate to form 1-acyl-sn-glycerol 3-phosphate (lysophosphatidic acid or LPA). The next three steps are localized to the endoplasmic reticulum membrane. The enzyme 1-acyl-sn-glycerol-3-phosphate acyltransferase converts LPA into phosphatidic acid (1,2-diacyl-sn-glycerol 3-phosphate) by esterifying an acyl-group to the sn-2 position of the glycerol backbone. Next, magnesium-dependent phosphatidate phosphatase catalyzes the conversion of phosphatidic acid into diacylglycerol. Last, the enzyme diacylglycerol O-acyltransferase synthesizes triacylglycerol from diacylglycerol and a fatty acyl-CoA.

Reactions
1. NADH + Dihydroxyacetone phosphate + Hydrogen Ion => NAD + Glycerol 3-phosphate; catalyst: Glycerol-3-phosphate dehydrogenase [NAD(+)], cytoplasmic (GPD1)
2. Nervonoyl-CoA + Glycerol 3-phosphate => Coenzyme A + LPA(24:1(15Z)/0:0); catalyst: Glycerol-3-phosphate acyltransferase 1, mitochondrial (GPAM)
3. Eicosadienoyl-CoA + LPA(24:1(15Z)/0:0) => Coenzyme A + PA(24:1(15Z)/20:2(11Z,14Z)); catalyst: 1-acyl-sn-glycerol-3-phosphate acyltransferase alpha (AGPAT1)
4. Water + PA(24:1(15Z)/20:2(11Z,14Z)) => DG(24:1(15Z)/20:2(11Z,14Z)/0:0) + Phosphate; catalyst: Phosphatidate phosphatase LPIN1 (LPIN1)
5. DG(24:1(15Z)/20:2(11Z,14Z)/0:0) + alpha-Linolenoyl-CoA => Coenzyme A + TG(24:1(15Z)/20:2(11Z,14Z)/18:3(9Z,12Z,15Z)); catalyst: Diacylglycerol O-acyltransferase 1 (DGAT1)

Linked pathways
Glycolysis via Dihydroxyacetone phosphate

Proteins
Glycerol-3-phosphate acyltransferase 1, mitochondrial (GPAM, Q9HCL2); Glycerol-3-phosphate dehydrogenase [NAD(+)], cytoplasmic (GPD1, P21695); 1-acyl-sn-glycerol-3-phosphate acyltransferase alpha (AGPAT1, Q99943); Diacylglycerol O-acyltransferase 1 (DGAT1, O75907); Phosphatidate phosphatase LPIN1 (LPIN1, Q14693)

Metabolites
Coenzyme A; DG(24:1(15Z)/20:2(11Z,14Z)/0:0); Dihydroxyacetone phosphate; Eicosadienoyl-CoA; Glycerol 3-phosphate; Hydrogen Ion; LPA(24:1(15Z)/0:0); NAD; NADH; Nervonoyl-CoA; PA(24:1(15Z)/20:2(11Z,14Z)); Phosphate; TG(24:1(15Z)/20:2(11Z,14Z)/18:3(9Z,12Z,15Z)); Water; alpha-Linolenoyl-CoA

References
PMID 18238778, PMID 21873652, PMID 16214399, PMID 8944226, PMID 24549054, PMID 7772607, PMID 14702039, PMID 17974005